# Cardiolipin Biosynthesis CL(14:0/15:0/i-17:0/20:0) (SMP0199589, PW201282)

Organism: Homo sapiens
Category: Metabolic

## Summary
Cardiolipin (CL) is an important component of the inner mitochondrial membrane where it constitutes about 20% of the total lipid composition. It is essential for the optimal function of numerous enzymes that are involved in mitochondrial energy metabolism (Wikipedia). Cardiolipin biosynthesis occurs mainly in the mitochondria, but there also exists an alternative synthesis route for CDP-diacylglycerol that takes place in the endoplasmic reticulum. This second route may supplement this pathway. All membrane-localized enzymes are coloured dark green in the image. First, dihydroxyacetone phosphate (or glycerone phosphate) from glycolysis is used by the cytosolic enzyme glycerol-3-phosphate dehydrogenase [NAD(+)] to synthesize sn-glycerol 3-phosphate. Second, the mitochondrial outer membrane enzyme glycerol-3-phosphate acyltransferase esterifies an acyl-group to the sn-1 position of sn-glycerol 3-phosphate to form 1-acyl-sn-glycerol 3-phosphate (lysophosphatidic acid or LPA). Third, the enzyme 1-acyl-sn-glycerol-3-phosphate acyltransferase converts LPA into phosphatidic acid (PA or 1,2-diacyl-sn-glycerol 3-phosphate) by esterifying an acyl-group to the sn-2 position of the glycerol backbone. PA is then transferred to the inner mitochondrial membrane to continue cardiolipin synthesis. Fourth, magnesium-dependent phosphatidate cytidylyltransferase catalyzes the conversion of PA into CDP-diacylglycerol. Fifth, CDP-diacylglycerol--glycerol-3-phosphate 3-phosphatidyltransferase synthesizes phosphatidylglycerophosphate (PGP). Sixth, phosphatidylglycerophosphatase and protein-tyrosine phosphatase dephosphorylates PGP to form phosphatidylglycerol (PG). Last, cardiolipin synthase catalyzes the synthesis of cardiolipin by transferring a phosphatidyl group from a second CDP-diacylglycerol to PG. It requires a divalent metal cation cofactor.

## References
PMID 16678169, PMID 21173190, PMID 22409430, PMID 18238778, PMID 24549054, PMID 7772607, PMID 14702039, PMID 17974005